One subsystem of Bradyrhizobium japonicum USDA 110 (ModelSEED/ProjectNotebooks), a genome-scale metabolic model of Bradyrhizobium diazoefficiens USDA 110: 6 reactions and 5 genes.
The model file names no subsystems; reactions are grouped by the subsystem or pathway that their identifiers have in BiGG, VMH, KEGG or MetaCyc, so a group may be only a fragment of its pathway.

1. dTTP:alpha-D-glucose-1-phosphate thymidylyltransferase, EC 2.7.7.24
   TTP + Glucose-1-phosphate ⇌ dTDPglucose + PPi  (cytosol)
   Genes: GAP

2. dTDPglucose 4,6-hydro-lyase, EC 4.2.1.46
   dTDPglucose → dTDP-4-oxo-6-deoxy-D-glucose + H2O  (cytosol)
   Genes: INITIAL

3. dTDP-4-dehydro-6-deoxy-D-glucose 3,5-epimerase, EC 5.1.3.13
   dTDP-4-oxo-6-deoxy-D-glucose ⇌ dTDP-4-oxo-L-rhamnose  (cytosol)
   Genes: INITIAL

4. dTDP-6-deoxy-L-mannose:NADP+ 4-oxidoreductase, EC 1.1.1.133
   dTDP-rhamnose + NADP ⇌ H+ + NADPH + dTDP-4-oxo-L-rhamnose  (cytosol)
   Genes: INITIAL

5. ATP:D-glucose 6-phosphotransferase, EC 2.7.1.1, 2.7.1.2
   D-Glucose + ATP ⇌ ADP + D-glucose-6-phosphate  (cytosol)
   Genes: peg_4550 or peg_4658

6. 1D-myo-Inositol 3-phosphate phosphahydrolase, EC 3.1.3.25
   H2O + Inositol 3-phosphate → H+ + L-Inositol + Phosphate  (cytosol)
   Genes: peg_1517

Subsystem: Streptomycin biosynthesis